One subsystem of AGORA2 Escherichia coli DEC11D, a genome-scale metabolic model of Escherichia coli DEC11D, version 2.01: 9 reactions and 18 genes.

reaction | equation | compartment | EC | gene rule | PMID
N-acetylglutamate synthase | Acetyl-CoA + L-glutamate -> N-acetyl-L-glutamate(2-) + CoA + H+ | cytosol | 2.3.1.1 | 868189.3.3546_1.peg | -
Acetylornithine deacetylase, reversible | N(2)-acetyl-L-ornithine + H2O <-> Acetate + Ornithine | cytosol | 3.5.1.14, 3.5.1.16 | 868189.3.1800_14.peg or 868189.3.2238_10.peg or 868189.3.3355_14.peg or 868189.3.4160_8.peg | -
Glycine Amidinotransferase, Cytosolic | L-arginine + Glycine <-> guanidinoacetic acid + Ornithine | cytosol | 2.1.4.1 | BE97_RS22610 or BE97_RS02095 or BE97_RS18480 | -
ornithine carbamoyltransferase | Carbamoyl phosphate + Ornithine <-> L-citrulline + H+ + phosphate | cytosol | 2.1.3.3 | 868189.3.5164_21.peg | -
Ornithine Decarboxylase | H+ + Ornithine -> CO2 + Putrescine | cytosol | 4.1.1.17 | (BE97_RS19265 or WP_000839766.1 or BE97_RS07355 or WP_001342032.1) or (BE97_RS08030 or WP_001120699.1) | -
Spermidine Synthase | S-Adenosylmethioninamine + Putrescine -> 5-Methylthioadenosine + H+ + Spermidine | cytosol | 2.5.1.16 | BE97_RS22085 | -
N-acetyl-g-glutamyl-phosphate reductase | 2-acetamido-5-oxopentanoate + NADP+ + phosphate <-> N-acetyl-L-gamma-glutamyl phosphate(3-) + H+ + NADPH | cytosol | 1.2.1.38 | 868189.3.4842.peg | -
L-Glutamate 5-Semialdehyde Dehydratase (Spontaneous) | L-Glutamate 5-semialdehyde -> 1-Pyrroline-5-carboxylate + H2O + H+ | cytosol | - | - | -
L-Glutamine:Pyruvate Aminotransferase | L-glutamine + Pyruvate -> 2-oxoglutaramate + L-alanine | cytosol | 2.6.1.15 | WP_000069228.1 | -

Genes: 868189.3.3546_1.peg, 868189.3.1800_14.peg, 868189.3.2238_10.peg, 868189.3.3355_14.peg, 868189.3.4160_8.peg, 868189.3.4842.peg, BE97_RS22610, BE97_RS02095, BE97_RS18480, 868189.3.5164_21.peg, BE97_RS19265, WP_000839766.1, BE97_RS07355, WP_001342032.1, BE97_RS08030, WP_001120699.1, BE97_RS22085, WP_000069228.1

Subsystem: Urea cycle